One subsystem of AGORA2 Streptococcus mutans R221, a genome-scale metabolic model of Streptococcus mutans R221, version 2.01: 17 reactions and 19 genes.

1. 5aizc decarboxylase, EC 4.1.1.21
   5-amino-1-(5-phospho-D-ribosyl)imidazole-4-carboxylate + H+ => 5-amino-1-(5-phospho-D-ribosyl)imidazole + CO2  (cytosol)
   Genes: (SMU107_RS07565 and SMU107_RS07570) or SMU107_RS07565 or SMU107_RS07570
   MetaNetX MNXR81638

2. 5-Hydroxyisourate amidohydrolase
   5-Hydroxyisourate + H2O <=> 5-Hydroxy-2-oxo-4-ureido-2,5-dihydro-1H-imidazole-5-carboxylate + H+  (cytosol)
   Genes: WP_002268592.1 or SMU107_RS07625

3. Adenosine Deaminase, EC 3.5.4.4
   Adenosine + H2O + H+ => Inosine + Ammonium  (cytosol)
   Genes: WP_002267283.1 or SMU107_RS08455
   Rhea 24411; KEGG R01560; MetaNetX MNXR95432

4. Purine-Nucleoside Phosphorylase (Inosine), EC 2.4.2.1, 2.4.2.15
   Inosine + phosphate <=> Hypoxanthine + alpha-D-Ribose 1-phosphate  (cytosol)
   Genes: (SMU107_RS00575 or SMU107_RS00565) or (WP_002269126.1 or WP_002268687.1 or WP_002264102.1)
   Rhea 27649; KEGG R01863; MetaNetX MNXR103347

5. Purine-Nucleoside Phosphorylase (Deoxyinosine), EC 2.4.2.1, 2.4.2.4
   Deoxyinosine + phosphate <=> 2-Deoxy-D-ribose 1-phosphate + Hypoxanthine  (cytosol)
   Genes: (SMU107_RS00575 or SMU107_RS00565) or (WP_002264102.1 or WP_002268687.1 or WP_002269126.1)
   Rhea 27753; KEGG R02748; MetaNetX MNXR103348

6. Purine-Nucleoside Phosphorylase (Deoxyadenosine), EC 2.4.2.1
   2-deoxyadenosine + phosphate <=> 2-Deoxy-D-ribose 1-phosphate + Adenine  (cytosol)
   Genes: (SMU107_RS00565 or SMU107_RS00575) or (WP_002264102.1 or WP_002269126.1 or WP_002268687.1)
   Rhea 27745; KEGG R02557; MetaNetX MNXR103344

7. Purine-Nucleoside Phosphorylase (Deoxyguanosine), EC 2.4.2.1, 2.4.2.4
   Deoxyguanosine + phosphate <=> 2-Deoxy-D-ribose 1-phosphate + Guanine  (cytosol)
   Genes: (SMU107_RS00575 or SMU107_RS00565) or (WP_002264102.1 or WP_002268687.1 or WP_002269126.1)
   Rhea 27741; KEGG R01969; MetaNetX MNXR103346

8. Guanine Deaminase, EC 3.5.4.3
   Guanine + H2O + H+ => Ammonium + Xanthine  (cytosol)
   Genes: WP_002267283.1 or SMU107_RS08455
   Rhea 14668; KEGG R01676; MetaNetX MNXR100464

9. Xanthine hydrolysis
   H2O + Xanthine <=> 5-Ureido-4-imidazole carboxylate + H+  (cytosol)
   Genes: SMU107_RS07605

10. 5-Ureido-4-imidazole carboxylate hydrolase
   5-Ureido-4-imidazole carboxylate + H2O + 2 H+ <=> 4-Amino-5-imidazolecarboxylic acid + CO2 + Ammonium  (cytosol)
   Genes: WP_002268459.1 or SMU107_RS09530

11. Xanthine phosphoribosyltransferase, reversible, EC 2.4.2.22, 2.4.2.8
   Diphosphate + Xanthosine 5-phosphate <=> 5-Phospho-alpha-D-ribose 1-diphosphate + Xanthine  (cytosol)
   Genes: hpt [WP_002262637.1] or SMU107_RS02590
   MetaNetX MNXR70076

12. Purine-Nucleoside Phosphorylase (Guanosine), EC 2.4.2.1, 2.4.2.15
   Guanosine + phosphate <=> Guanine + alpha-D-Ribose 1-phosphate  (cytosol)
   Genes: (SMU107_RS00565 or SMU107_RS00575) or (WP_002268687.1 or WP_002269126.1 or WP_002264102.1)
   Rhea 13236; KEGG R02147; MetaNetX MNXR103345

13. Purine nucleoside:orthophosphate ribosyltransferase
   Nebularine + phosphate <=> Purine + alpha-D-Ribose 1-phosphate  (cytosol)
   Genes: WP_002264102.1 or WP_002269126.1 or WP_002268687.1

14. Urate-3-ribonucleoside:orthophosphate D-ribosyltransferase
   phosphate + Urate-3-ribonucleoside <=> alpha-D-Ribose 1-phosphate + Urate  (cytosol)
   Genes: SMU107_RS05690 or WP_002268747.1

15. N-Formiminoglycine hydroxylase
   N-Formimidoylglycine <=> 4-Imidazolone + H2O + H+  (cytosol)
   Genes: SMU107_RS07605

16. 5-Nucleotidase (IMP), EC 3.1.3.5, 3.1.3.99
   H2O + IMP => Inosine + phosphate  (cytosol)
   Genes: SMU107_RS07630
   Rhea 27721; KEGG R01126; MetaNetX MNXR102030

17. Ureidoglycine aminohydrolase, EC 3.5.3.26
   H2O + Ureidoglycine <=> Ammonium + (-)-Ureidoglycolate  (cytosol)
   Genes: WP_002268459.1 or SMU107_RS09530
   MetaNetX MNXR84385

Subsystem: Purine catabolism